One subsystem of Bacillus_subtilis_subsp._subtilis_str._168_SEED_model (yw595/SEED), a genome-scale metabolic model of Bacillus subtilis subsp. subtilis str. 168: 3 reactions and 6 genes.
The model file names no subsystems; reactions are grouped by the subsystem or pathway that their identifiers have in BiGG, VMH, KEGG or MetaCyc, so a group may be only a fragment of its pathway.

- NADP + Glycerol <-> NADPH + H+ + D-Glyceraldehyde in the cytosol. Glycerol:NADP+ oxidoreductase (EC 1.1.1.1), encoded by (peg.3983) or (peg.953).
- H2O + NAD + D-Glyceraldehyde <-> NADH + 2 H+ + Glycerate in the cytosol. D-Glyceraldehyde:NAD+ oxidoreductase (EC 1.2.1.3), encoded by (peg.3888) or (peg.1936) or (peg.3991).
- ATP + Glycerol <-> ADP + Glycerol-3-phosphate in the cytosol. ATP:glycerol 3-phosphotransferase (EC 2.7.1.30), encoded by peg.929.

Genes: peg.3983, peg.953, peg.3888, peg.1936, peg.3991, peg.929

Subsystem: Glycerolipid metabolism